Organism: Rattus norvegicus
Category: Metabolite Pathway / Metabolic

## Description
A triglyceride (TG, triacylglycerol, TAG, or triacylglyceride) is an ester derived from glycerol and three fatty acids. Triglycerides are the main constituents of body fat in humans and other animals, as well as vegetable fat. They are also present in the blood to enable the bidirectional transference of adipose fat and blood glucose from the liver, and are a major component of human skin oils (Wikipedia). De novo biosynthesis of triglycerides is also known as the phosphatidic acid pathway, and it is mainly associated with the liver and adipose tissue. All membrane-localized enzymes are coloured dark green in the image. First, dihydroxyacetone phosphate (or glycerone phosphate) from glycolysis is used by the cytosolic enzyme glycerol-3-phosphate dehydrogenase [NAD(+)] to synthesize sn-glycerol 3-phosphate. Second, the mitochondrial outer membrane enzyme glycerol-3-phosphate acyltransferase esterifies an acyl-group to the sn-1 position of sn-glycerol 3-phosphate to form 1-acyl-sn-glycerol 3-phosphate (lysophosphatidic acid or LPA). The next three steps are localized to the endoplasmic reticulum membrane. The enzyme 1-acyl-sn-glycerol-3-phosphate acyltransferase converts LPA into phosphatidic acid (1,2-diacyl-sn-glycerol 3-phosphate) by esterifying an acyl-group to the sn-2 position of the glycerol backbone. Next, magnesium-dependent phosphatidate phosphatase catalyzes the conversion of phosphatidic acid into diacylglycerol. Last, the enzyme diacylglycerol O-acyltransferase synthesizes triacylglycerol from diacylglycerol and a fatty acyl-CoA.

## Steps
1. NADH + Dihydroxyacetone phosphate + Hydrogen Ion => NAD + Glycerol 3-phosphate; catalyst: Glycerol-3-phosphate dehydrogenase [NAD(+)], cytoplasmic (Gpd1l)
2. Eicosanoyl-CoA + Glycerol 3-phosphate => Coenzyme A + LPA(20:0/0:0); catalyst: Glycerol-3-phosphate acyltransferase 2, mitochondrial (Gpat2)
3. Transport: LPA(20:0/0:0) [Mitochondrial Outer Membrane] => LPA(20:0/0:0) [Endoplasmic Reticulum Membrane]
4. LPA(20:0/0:0) + Heneicosanoyl-CoA => Coenzyme A + PA(20:0/21:0); catalyst: 1-acylglycerol-3-phosphate O-acyltransferase 1
5. Water + PA(20:0/21:0) => DG(20:0/21:0/0:0) + Phosphate; catalyst: Lipin 2
6. Isoheptadecanoyl-CoA + DG(20:0/21:0/0:0) => Coenzyme A + TG(20:0/21:0/i-17:0); catalyst: Diacylglycerol O-acyltransferase (Dgat1)

## Linked pathways
Glycolysis via Dihydroxyacetone phosphate

## Proteins
Glycerol-3-phosphate dehydrogenase [NAD(+)] (Gpd1l, D3ZAP9); Glycerol-3-phosphate acyltransferase 2, mitochondrial (Gpat2, D3ZI76); 1-acylglycerol-3-phosphate O-acyltransferase 1; Lipin 2; Diacylglycerol O-acyltransferase 1 (Dgat1, Q9ERM3)

## Metabolites
Coenzyme A; DG(20:0/21:0/0:0); Dihydroxyacetone phosphate; Eicosanoyl-CoA; Glycerol 3-phosphate; Heneicosanoyl-CoA; Hydrogen Ion; Isoheptadecanoyl-CoA; LPA(20:0/0:0); NAD; NADH; PA(20:0/21:0); Phosphate; TG(20:0/21:0/i-17:0); Water

## References
PMID 15057822, PMID 22673903

Pathway: De Novo Triacylglycerol Biosynthesis TG(20:0/21:0/i-17:0) (SMP0105535, PW106576)